# Fatty acid metabolism - Sinocyclocheilus anshuiensis (part 2 of 2)
KEGG pathway sanh01212
Organism: Sinocyclocheilus anshuiensis (Eukaryotes > Animals > Fishes > Cypriniformes)
Derived from the reference map by orthology, which does not show that the pathway is active here.

## beta-Oxidation (module M00087, complete in this genome)
Step 27: (S)-3-Hydroxybutanoyl-CoA <=> Acetoacetyl-CoA. (S)-3-Hydroxybutanoyl-CoA + NAD+ <=> Acetoacetyl-CoA + NADH + H+ (R01975, EC 1.1.1.35). Catalysed by 3-hydroxyacyl-CoA dehydrogenase: hadh, 107684325; enoyl-CoA hydratase / 3-hydroxyacyl-CoA dehydrogenase / 3,2-trans-enoyl-CoA isomerase: ehhadh.
Step 28: Acetoacetyl-CoA <=> Acetyl-CoA. 2 Acetyl-CoA <=> CoA + Acetoacetyl-CoA (R00238, EC 2.3.1.16, 2.3.1.9). Catalysed by acetyl-CoA C-acetyltransferase: 107653722, 107679529, 107693222, 107696107; acetyl-CoA acyltransferase 2: 107671002; acetyl-CoA acyltransferase: 107690999, hadhb; acetyl-CoA acyltransferase 1: 107670419, 107701655.

## Fatty acid elongation in mitochondria (module M00085, complete in this genome)
Step 1: Acyl-CoA + Acetyl-CoA => 3-Oxoacyl-CoA. Acyl-CoA + Acetyl-CoA <=> CoA + 3-Oxoacyl-CoA (R00391, EC 2.3.1.16). Catalysed by acetyl-CoA acyltransferase 2: 107671002; acetyl-CoA acyltransferase: 107690999, hadhb.
Step 2: 3-Oxoacyl-CoA => (3S)-3-Hydroxyacyl-CoA. (3S)-3-Hydroxyacyl-CoA + NAD+ <=> 3-Oxoacyl-CoA + NADH + H+ (R01778, EC 1.1.1.211, 1.1.1.35). Catalysed by 3-hydroxyacyl-CoA dehydrogenase: hadh, 107684325; enoyl-CoA hydratase / long-chain 3-hydroxyacyl-CoA dehydrogenase: 107666258, hadhab, 107691000, 107697212.
Step 3: (3S)-3-Hydroxyacyl-CoA => trans-2,3-Dehydroacyl-CoA. (3S)-3-Hydroxyacyl-CoA <=> trans-2,3-Dehydroacyl-CoA + H2O (R02685, EC 4.2.1.17). Catalysed by enoyl-CoA hydratase: 107666378, 107676592; enoyl-CoA hydratase / long-chain 3-hydroxyacyl-CoA dehydrogenase: 107666258, hadhab, 107691000, 107697212.
Step 4: trans-2,3-Dehydroacyl-CoA => Acyl-CoA. Acyl-CoA + NADP+ <=> trans-2,3-Dehydroacyl-CoA + NADPH + H+ (R07162, EC 1.3.1.38). Catalysed by mitochondrial enoyl-[acyl-carrier protein] reductase / trans-2-enoyl-CoA reductase: 107653147, 107689006, mecr.
Step 5: From the substrate of step 1: Butanoyl-CoA + Acetyl-CoA <=> 3-Oxohexanoyl-CoA. Reaction R01177 (107653722, 107679529, 107693222, 107696107, 107671002, 107690999, hadhb, 107670419, 107701655), as in step 24 of module M00087.
Step 6: 3-Oxohexanoyl-CoA <=> (S)-Hydroxyhexanoyl-CoA. Reaction R04748 (hadh, 107684325, ehhadh, 107666258, hadhab, 107691000, 107697212), as in step 23 of module M00087.
Step 7: (S)-Hydroxyhexanoyl-CoA <=> trans-Hex-2-enoyl-CoA. Reaction R04749 (107666378, 107676592, ehhadh, 107666258, hadhab, 107691000, 107697212), as in step 22 of module M00087.
Step 8: trans-Hex-2-enoyl-CoA => Hexanoyl-CoA. trans-Hex-2-enoyl-CoA + NADPH + H+ <=> Hexanoyl-CoA + NADP+ (R06985, EC 1.3.1.38). Catalysed by mitochondrial enoyl-[acyl-carrier protein] reductase / trans-2-enoyl-CoA reductase: 107653147, 107689006, mecr.
Step 9: Hexanoyl-CoA + Acetyl-CoA <=> 3-Oxooctanoyl-CoA. Reaction R04747 (107671002, 107690999, hadhb, 107670419, 107701655), as in step 20 of module M00087.
Step 10: 3-Oxooctanoyl-CoA <=> (S)-3-Hydroxyoctanoyl-CoA. Reaction R04745 (hadh, 107684325, ehhadh, 107666258, hadhab, 107691000, 107697212), as in step 19 of module M00087.
Step 11: (S)-3-Hydroxyoctanoyl-CoA <=> trans-Oct-2-enoyl-CoA. Reaction R04746 (107666378, 107676592, ehhadh, 107666258, hadhab, 107691000, 107697212), as in step 18 of module M00087.
Step 12: trans-Oct-2-enoyl-CoA => Octanoyl-CoA. Octanoyl-CoA + NADP+ <=> trans-Oct-2-enoyl-CoA + NADPH + H+ (R03776, EC 1.3.1.38). Catalysed by mitochondrial enoyl-[acyl-carrier protein] reductase / trans-2-enoyl-CoA reductase: 107653147, 107689006, mecr.
Step 13: Octanoyl-CoA + Acetyl-CoA <=> 3-Oxodecanoyl-CoA. Reaction R03778 (107671002, 107690999, hadhb, 107670419, 107701655), as in step 16 of module M00087.
Step 14: 3-Oxodecanoyl-CoA <=> (S)-Hydroxydecanoyl-CoA. Reaction R04743 (hadh, 107684325, ehhadh, 107666258, hadhab, 107691000, 107697212), as in step 15 of module M00087.
Step 15: (S)-Hydroxydecanoyl-CoA <=> trans-Dec-2-enoyl-CoA. Reaction R04744 (107666378, 107676592, ehhadh, 107666258, hadhab, 107691000, 107697212), as in step 14 of module M00087.
Step 16: trans-Dec-2-enoyl-CoA => Decanoyl-CoA. Decanoyl-CoA + NADP+ <=> trans-Dec-2-enoyl-CoA + NADPH + H+ (R04753, EC 1.3.1.38). Catalysed by mitochondrial enoyl-[acyl-carrier protein] reductase / trans-2-enoyl-CoA reductase: 107653147, 107689006, mecr.
Step 17: Decanoyl-CoA + Acetyl-CoA <=> 3-Oxododecanoyl-CoA. Reaction R04742 (107671002, 107690999, hadhb, 107670419, 107701655), as in step 12 of module M00087.
Step 18: 3-Oxododecanoyl-CoA <=> (S)-3-Hydroxydodecanoyl-CoA. Reaction R04741 (hadh, 107684325, ehhadh, 107666258, hadhab, 107691000, 107697212), as in step 11 of module M00087.
Step 19: (S)-3-Hydroxydodecanoyl-CoA <=> 2-trans-Dodecenoyl-CoA. Reaction R04170 (107666378, 107676592, ehhadh, 107666258, hadhab, 107691000, 107697212), as in step 10 of module M00087.
Step 20: 2-trans-Dodecenoyl-CoA => Lauroyl-CoA. Lauroyl-CoA + NADP+ <=> 2-trans-Dodecenoyl-CoA + NADPH + H+ (R03856, EC 1.3.1.38). Catalysed by mitochondrial enoyl-[acyl-carrier protein] reductase / trans-2-enoyl-CoA reductase: 107653147, 107689006, mecr.
Step 21: Lauroyl-CoA + Acetyl-CoA <=> 3-Oxotetradecanoyl-CoA. Reaction R03858 (107671002, 107690999, hadhb, 107670419, 107701655), as in step 8 of module M00087.
Step 22: 3-Oxotetradecanoyl-CoA <=> (S)-3-Hydroxytetradecanoyl-CoA. Reaction R04739 (hadh, 107684325, ehhadh, 107666258, hadhab, 107691000, 107697212), as in step 7 of module M00087.
Step 23: (S)-3-Hydroxytetradecanoyl-CoA <=> trans-Tetradec-2-enoyl-CoA. Reaction R04740 (107666378, 107676592, ehhadh, 107666258, hadhab, 107691000, 107697212), as in step 6 of module M00087.
Step 24: trans-Tetradec-2-enoyl-CoA => Tetradecanoyl-CoA. Tetradecanoyl-CoA + NADP+ <=> trans-Tetradec-2-enoyl-CoA + NADPH + H+ (R03989, EC 1.3.1.38). Catalysed by mitochondrial enoyl-[acyl-carrier protein] reductase / trans-2-enoyl-CoA reductase: 107653147, 107689006, mecr.
Step 25: Tetradecanoyl-CoA + Acetyl-CoA <=> 3-Oxopalmitoyl-CoA. Reaction R03991 (107671002, 107690999, hadhb, 107670419, 107701655), as in step 4 of module M00087.
Step 26: 3-Oxopalmitoyl-CoA <=> (S)-3-Hydroxyhexadecanoyl-CoA. Reaction R04737 (hadh, 107684325, ehhadh, 107666258, hadhab, 107691000, 107697212), as in step 3 of module M00087.
Step 27: (S)-3-Hydroxyhexadecanoyl-CoA <=> trans-Hexadec-2-enoyl-CoA. Reaction R04738 (107666378, 107676592, ehhadh, 107666258, hadhab, 107691000, 107697212), as in step 2 of module M00087.
Step 28: trans-Hexadec-2-enoyl-CoA => Palmitoyl-CoA. Palmitoyl-CoA + NADP+ <=> trans-Hexadec-2-enoyl-CoA + NADPH + H+ (R01278, EC 1.3.1.38). Catalysed by mitochondrial enoyl-[acyl-carrier protein] reductase / trans-2-enoyl-CoA reductase: 107653147, 107689006, mecr.

## beta-Oxidation, peroxisome, VLCFA (module M00861, complete in this genome)
Step 1: (6Z,9Z,12Z,15Z,18Z,21Z)-Tetracosahexaenoyl-CoA => (2E,6Z,9Z,12Z,15Z,18Z,21Z)-Tetracosaheptaenoyl-CoA. (6Z,9Z,12Z,15Z,18Z,21Z)-Tetracosahexaenoyl-CoA + Oxygen <=> (2E,6Z,9Z,12Z,15Z,18Z,21Z)-Tetracosaheptaenoyl-CoA + Hydrogen peroxide (R07934, EC 1.3.3.6). Catalysed by acyl-CoA oxidase: acox3, 107661972, acox1.
Step 2: (2E,6Z,9Z,12Z,15Z,18Z,21Z)-Tetracosaheptaenoyl-CoA => (3R,6Z,9Z,12Z,15Z,18Z,21Z)-3-Hydroxytetracosahexaenoyl-CoA. (3R,6Z,9Z,12Z,15Z,18Z,21Z)-3-Hydroxytetracosahexaenoyl-CoA <=> (2E,6Z,9Z,12Z,15Z,18Z,21Z)-Tetracosaheptaenoyl-CoA + H2O (R07935, EC 4.2.1.119). Catalysed by (3R)-3-hydroxyacyl-CoA dehydrogenase / 3a,7a,12a-trihydroxy-5b-cholest-24-enoyl-CoA hydratase / enoyl-CoA hydratase 2: hsd17b4 (107703629).
Step 3: (3R,6Z,9Z,12Z,15Z,18Z,21Z)-3-Hydroxytetracosahexaenoyl-CoA => (6Z,9Z,12Z,15Z,18Z,21Z)-3-Oxotetracosahexaenoyl-CoA. (3R,6Z,9Z,12Z,15Z,18Z,21Z)-3-Hydroxytetracosahexaenoyl-CoA + NAD+ <=> (6Z,9Z,12Z,15Z,18Z,21Z)-3-Oxotetracosahexaenoyl-CoA + NADH + H+ (R07936, EC 1.1.1.-). Catalysed by (3R)-3-hydroxyacyl-CoA dehydrogenase / 3a,7a,12a-trihydroxy-5b-cholest-24-enoyl-CoA hydratase / enoyl-CoA hydratase 2: hsd17b4.
Step 4: (6Z,9Z,12Z,15Z,18Z,21Z)-3-Oxotetracosahexaenoyl-CoA => (4Z,7Z,10Z,13Z,16Z,19Z)-Docosahexaenoyl-CoA. (4Z,7Z,10Z,13Z,16Z,19Z)-Docosahexaenoyl-CoA + Acetyl-CoA <=> CoA + (6Z,9Z,12Z,15Z,18Z,21Z)-3-Oxotetracosahexaenoyl-CoA (R07937, EC 2.3.1.16, 2.3.1.176). Catalysed by acetyl-CoA acyltransferase 1: 107670419, 107701655; sterol carrier protein 2: scp2a (107681719).
Step 5: New starting compound: (6Z,9Z,12Z,15Z,18Z)-Tetracosapentaenoyl-CoA => (2E,6Z,9Z,12Z,15Z,18Z)-Tetracosahexaenoyl-CoA. (6Z,9Z,12Z,15Z,18Z)-Tetracosapentaenoyl-CoA + Oxygen <=> (2E,6Z,9Z,12Z,15Z,18Z)-Tetracosahexaenoyl-CoA + Hydrogen peroxide (R07950, EC 1.3.3.6). Catalysed by acyl-CoA oxidase: acox3, 107661972, acox1.
Step 6: (2E,6Z,9Z,12Z,15Z,18Z)-Tetracosahexaenoyl-CoA => (3R,6Z,9Z,12Z,15Z,18Z)-3-Hydroxytetracosapentaenoyl-CoA. (3R,6Z,9Z,12Z,15Z,18Z)-3-Hydroxytetracosapentaenoyl-CoA <=> (2E,6Z,9Z,12Z,15Z,18Z)-Tetracosahexaenoyl-CoA + H2O (R07951, EC 4.2.1.119). Catalysed by (3R)-3-hydroxyacyl-CoA dehydrogenase / 3a,7a,12a-trihydroxy-5b-cholest-24-enoyl-CoA hydratase / enoyl-CoA hydratase 2: hsd17b4.
Step 7: (3R,6Z,9Z,12Z,15Z,18Z)-3-Hydroxytetracosapentaenoyl-CoA => (6Z,9Z,12Z,15Z,18Z)-3-Oxotetracosapentaenoyl-CoA. (3R,6Z,9Z,12Z,15Z,18Z)-3-Hydroxytetracosapentaenoyl-CoA + NAD+ <=> (6Z,9Z,12Z,15Z,18Z)-3-Oxotetracosapentaenoyl-CoA + NADH + H+ (R07952, EC 1.1.1.-). Catalysed by (3R)-3-hydroxyacyl-CoA dehydrogenase / 3a,7a,12a-trihydroxy-5b-cholest-24-enoyl-CoA hydratase / enoyl-CoA hydratase 2: hsd17b4.
Step 8: (6Z,9Z,12Z,15Z,18Z)-3-Oxotetracosapentaenoyl-CoA => (4Z,7Z,10Z,13Z,16Z)-Docosapentaenoyl-CoA. (4Z,7Z,10Z,13Z,16Z)-Docosapentaenoyl-CoA + Acetyl-CoA <=> CoA + (6Z,9Z,12Z,15Z,18Z)-3-Oxotetracosapentaenoyl-CoA (R07953, EC 2.3.1.16, 2.3.1.176). Catalysed by acetyl-CoA acyltransferase 1: 107670419, 107701655; sterol carrier protein 2: scp2a.

## Fatty acid biosynthesis, initiation (module M00082, complete in this genome)
Step 1: Acetyl-CoA => Malonyl-CoA. ATP + Acetyl-CoA + HCO3- <=> ADP + Orthophosphate + Malonyl-CoA (R00742, EC 6.4.1.2). Catalysed by acetyl-CoA carboxylase / biotin carboxylase 1: 107691719, 107695157.
Step 2: Malonyl-CoA => Malonyl-[acyl-carrier protein]. Malonyl-CoA + Acyl-carrier protein <=> CoA + Malonyl-[acyl-carrier protein] (R01626, EC 2.3.1.39, 2.3.1.85). Catalysed by [acyl-carrier-protein] S-malonyltransferase: 107695903; fatty acid synthase, animal type: fasn, 107702482.
Step 3: From the substrate of step 1: Acetyl-CoA => Acetyl-[acyl-carrier protein]. Acetyl-CoA + Acyl-carrier protein <=> CoA + Acetyl-[acyl-carrier protein] (R01624, EC 2.3.1.85). Catalysed by fatty acid synthase, animal type: fasn, 107702482.
Step 4: Acetyl-[acyl-carrier protein] + Malonyl-[acyl-carrier protein] => Acetoacetyl-[acp]. Reaction R04355 (fasn, 107702482, oxsm, 107694752), as in step 1 of module M00083.

## Further reactions
- Hexadecanoic acid => Palmitoyl-CoA. ATP + Hexadecanoic acid + CoA <=> AMP + Palmitoyl-CoA + Diphosphate (R01280, EC 6.2.1.3). Catalysed by long-chain-fatty-acid---CoA ligase: 107656816, 107657193, acsl3b (107660143), 107665192, acsl4a (107666599), acsl6 (107668460), 107670181, 107678403, 107678619, 107679387, 107680372, 107684041, 107687654, 107702334, 107702457; long-chain-fatty-acid---CoA ligase: 107659501, 107676759, 107695249, acsbg1 (107698217), 107699749, 107703272.
- Hexadecanoyl-[acp] => Hexadecanoic acid. Hexadecanoyl-[acp] + H2O <=> Acyl-carrier protein + Hexadecanoic acid (R01706, EC 2.3.1.85). Catalysed by fatty acid synthase, animal type: fasn, 107702482.
- Hexadecanoyl-[acp] => 3-Oxostearoyl-[acp]. Hexadecanoyl-[acp] + Malonyl-[acyl-carrier protein] <=> 3-Oxostearoyl-[acp] + Acyl-carrier protein + CO2 (R07762, EC 2.3.1.179, 2.3.1.199). Catalysed by 3-oxoacyl-[acyl-carrier-protein] synthase II: oxsm, 107694752; elongation of very long chain fatty acids protein 6: 107659697, 107662963, 107666569, elovl6 (107669077), 107696872.
- Palmitoyl-CoA => Hexadecanoic acid. Palmitoyl-CoA + H2O <=> CoA + Hexadecanoic acid (R01274, EC 3.1.2.22). Catalysed by palmitoyl-protein thioesterase: 107660991, ppt2b (107679032), ppt2a.2 (107683375), 107696568, ppt1 (107697049), 107704757.
- Palmitoyl-CoA => 3-Oxostearoyl-CoA. Malonyl-CoA + Palmitoyl-CoA <=> 3-Oxostearoyl-CoA + CoA + CO2 (R07758, EC 2.3.1.199). Catalysed by elongation of very long chain fatty acids protein 6: 107659697, 107662963, 107666569, elovl6, 107696872.
- 3-Oxostearoyl-CoA => 3-Hydroxyoctadecanoyl-CoA. 3-Oxostearoyl-CoA + NADPH + H+ <=> 3-Hydroxyoctadecanoyl-CoA + NADP+ (R07759, EC 1.1.1.330). Catalysed by 17beta-estradiol 17-dehydrogenase / very-long-chain 3-oxoacyl-CoA reductase: 107661247, 107661451, 107663385, 107695363, 107696265, 107701268.
- 3-Hydroxyoctadecanoyl-CoA => (2E)-Octadecenoyl-CoA. 3-Hydroxyoctadecanoyl-CoA <=> (2E)-Octadecenoyl-CoA + H2O (R07760, EC 4.2.1.134). Catalysed by very-long-chain (3R)-3-hydroxyacyl-CoA dehydratase: 107660639, 107661144, 107672296, hacd4 (107679243), 107686290, 107691470, hacd1 (107702201).
- (2E)-Octadecenoyl-CoA => Stearoyl-CoA. (2E)-Octadecenoyl-CoA + NADPH + H+ <=> Stearoyl-CoA + NADP+ (R07761, EC 1.3.1.93). Catalysed by very-long-chain enoyl-CoA reductase: tecra (107661839), 107670448, 107680044, 107694603, 107697782, 107703756.
- Links Stearoyl-CoA and Oleoyl-CoA. Stearoyl-CoA + 2 Ferrocytochrome b5 + Oxygen + 2 H+ <=> Oleoyl-CoA + 2 Ferricytochrome b5 + 2 H2O (R02222, EC 1.14.19.1). Catalysed by stearoyl-CoA desaturase (Delta-9 desaturase): 107659656, 107673932, 107688042.
- Linoleoyl-CoA => gamma-Linolenoyl-CoA. Linoleoyl-CoA + 2 Ferrocytochrome b5 + Oxygen + 2 H+ <=> gamma-Linolenoyl-CoA + 2 Ferricytochrome b5 + 2 H2O (R03814, EC 1.14.19.3). Catalysed by acyl-CoA 6-desaturase (Delta-6 desaturase): 107655157, 107674834.
- (9Z,12Z,15Z)-Octadecatrienoyl-CoA => (6Z,9Z,12Z,15Z)-Octadecatetraenoyl-CoA. (9Z,12Z,15Z)-Octadecatrienoyl-CoA + 2 Ferrocytochrome b5 + Oxygen + 2 H+ <=> (6Z,9Z,12Z,15Z)-Octadecatetraenoyl-CoA + 2 Ferricytochrome b5 + 2 H2O (R07933, EC 1.14.19.3). Catalysed by acyl-CoA 6-desaturase (Delta-6 desaturase): 107655157, 107674834.
- Oleoyl-CoA => (6Z,9Z)-Octadecadienoyl-CoA. Oleoyl-CoA + 2 Ferrocytochrome b5 + Oxygen + 2 H+ <=> (6Z,9Z)-Octadecadienoyl-CoA + 2 Ferricytochrome b5 + 2 H2O (R12167, EC 1.14.19.3). Catalysed by acyl-CoA 6-desaturase (Delta-6 desaturase): 107655157, 107674834.
- L-Palmitoylcarnitine => Palmitoyl-CoA. Palmitoyl-CoA + L-Carnitine <=> CoA + L-Palmitoylcarnitine (R01923, EC 2.3.1.21). Catalysed by carnitine O-palmitoyltransferase 1, liver isoform: 107667163, 107671150, 107675280, 107677167, 107686536, 107688557, cpt1a2b (107689673), 107694092, cpt1aa (107696638); carnitine O-palmitoyltransferase 2: 107668114, cpt2 (107695271).
- (9Z,12Z,15Z,18Z,21Z)-Tetracosapentaenoyl-CoA => (6Z,9Z,12Z,15Z,18Z,21Z)-Tetracosahexaenoyl-CoA. (9Z,12Z,15Z,18Z,21Z)-Tetracosapentaenoyl-CoA + 2 Ferrocytochrome b5 + Oxygen + 2 H+ <=> (6Z,9Z,12Z,15Z,18Z,21Z)-Tetracosahexaenoyl-CoA + 2 Ferricytochrome b5 + 2 H2O (R11110, EC 1.14.19.3). Catalysed by acyl-CoA 6-desaturase (Delta-6 desaturase): 107655157, 107674834.
- (9Z,12Z,15Z,18Z)-Tetracosatetraenoyl-CoA => (6Z,9Z,12Z,15Z,18Z)-Tetracosapentaenoyl-CoA. (9Z,12Z,15Z,18Z)-Tetracosatetraenoyl-CoA + 2 Ferrocytochrome b5 + Oxygen + 2 H+ <=> (6Z,9Z,12Z,15Z,18Z)-Tetracosapentaenoyl-CoA + 2 Ferricytochrome b5 + 2 H2O (R11111, EC 1.14.19.3). Catalysed by acyl-CoA 6-desaturase (Delta-6 desaturase): 107655157, 107674834.
- Icosenoyl-CoA => (8Z,11Z)-Icosadienoyl-CoA. Icosenoyl-CoA + 2 Ferrocytochrome b5 + Oxygen + 2 H+ <=> (8Z,11Z)-Icosadienoyl-CoA + 2 Ferricytochrome b5 + 2 H2O (R12168, EC 1.14.19.3). Catalysed by acyl-CoA 6-desaturase (Delta-6 desaturase): 107655157, 107674834.
- (11Z,14Z,17Z)-Icosatrienoyl-CoA => (8Z,11Z,14Z,17Z)-Icosatetraenoyl-CoA. (11Z,14Z,17Z)-Icosatrienoyl-CoA + 2 Ferrocytochrome b5 + Oxygen + 2 H+ <=> (8Z,11Z,14Z,17Z)-Icosatetraenoyl-CoA + 2 Ferricytochrome b5 + 2 H2O (R12170, EC 1.14.19.3). Catalysed by acyl-CoA 6-desaturase (Delta-6 desaturase): 107655157, 107674834.
- (11Z,14Z)-Icosadienoyl-CoA => 8,11,14-Eicosatrienoyl-CoA. (11Z,14Z)-Icosadienoyl-CoA + 2 Ferrocytochrome b5 + Oxygen + 2 H+ <=> 8,11,14-Eicosatrienoyl-CoA + 2 Ferricytochrome b5 + 2 H2O (R12171, EC 1.14.19.3). Catalysed by acyl-CoA 6-desaturase (Delta-6 desaturase): 107655157, 107674834.
- Malonate => Malonyl-CoA. ATP + Malonate + CoA <=> AMP + Diphosphate + Malonyl-CoA (R12300, EC 6.2.1.76, 6.2.1.-). Catalysed by malonyl-CoA/methylmalonyl-CoA synthetase: acsf3 (107663040).

## Other genes on the map
- 107664697: elongation of very long chain fatty acids protein 5-like isoform X1 [K10244; EC 2.3.1.199]
- 107688786: elongation of very long chain fatty acids protein 5-like [K10244; EC 2.3.1.199]
- elovl1b (107656106): elongation of very long chain fatty acids protein 1-like [K10247; EC 2.3.1.199]
- 107665848: elongation of very long chain fatty acids protein 1-like [K10247; EC 2.3.1.199]
- 107677562: elongation of very long chain fatty acids protein 1-like [K10247; EC 2.3.1.199]
- elovl1a (107700551): elongation of very long chain fatty acids protein 1-like [K10247; EC 2.3.1.199]
- 107657928: elongation of very long chain fatty acids protein 4-like isoform X1 [K10249; EC 2.3.1.199]
- 107664178: elongation of very long chain fatty acids protein 4-like [K10249; EC 2.3.1.199]
- 107679337: elongation of very long chain fatty acids protein 7-like [K10249; EC 2.3.1.199]
- elovl4a (107688984): elongation of very long chain fatty acids protein 4-like [K10249; EC 2.3.1.199]
- 107689158: elongation of very long chain fatty acids protein 4-like [K10249; EC 2.3.1.199]
- 107689169: elongation of very long chain fatty acids protein 4-like [K10249; EC 2.3.1.199]
- 107697898: elongation of very long chain fatty acids protein 4-like [K10249; EC 2.3.1.199]
- 107699894: elongation of very long chain fatty acids protein 4-like isoform X1 [K10249; EC 2.3.1.199]
- 107654403: elongation of very long chain fatty acids protein 7-like [K10250; EC 2.3.1.199]
- 107657867: elongation of very long chain fatty acids protein 7-like [K10250; EC 2.3.1.199]
- 107699661: elongation of very long chain fatty acids protein 7-like [K10250; EC 2.3.1.199]
- 107704168: elongation of very long chain fatty acids protein 7-like [K10250; EC 2.3.1.199]
- hsd17b8 (107694093): estradiol 17-beta-dehydrogenase 8 [K13370; EC 1.1.1.62, 1.1.1.239]
- hsd17b8 (107694751): estradiol 17-beta-dehydrogenase 8-like [K13370; EC 1.1.1.62, 1.1.1.239]

## Modules complete in this genome
- beta-Oxidation, acyl-CoA synthesis (M00086)
- Fatty acid elongation in endoplasmic reticulum (M00415)
- Fatty acid biosynthesis, initiation (M00082)
- Fatty acid biosynthesis, elongation (M00083)
- Fatty acid elongation in mitochondria (M00085)
- beta-Oxidation (M00087)
- beta-Oxidation, peroxisome, VLCFA (M00861)
